1101_or_mb1_mdr_rdr_dp_mb2_lib_bz_fix (JorgeAEP/JorgeEspejel_MasterThesis): Channel-type facilitator
Organism: an organism or community that the file does not name
3 reactions and 8 genes.
The model file names no subsystems; reactions are grouped by the subsystem or pathway that their identifiers have in BiGG, VMH, KEGG or MetaCyc, so a group may be only a fragment of its pathway.

- H+ [extracellular space] + Potassium [cytosol] → H+ [cytosol] + Potassium [extracellular space]. Potassium transport out via proton antiport, encoded by HAOEBK_03088 or HAOEBK_03089 or HAOEBK_03090 or HAOEBK_03091 or HAOEBK_03093 or HAOEBK_03094.
- Nitrite [cytosol] ⇌ Nitrite [extracellular space]. Nitrite transport, extracellular, encoded by HAOEBK_04815.
- Zinc [extracellular space] → Zinc [cytosol]. Cation Diffusion Facilitator (Cdf) Tcdb:2.A.4.2.3, encoded by HAOEBK_02983.

Genes: HAOEBK_03088, HAOEBK_03089, HAOEBK_03090, HAOEBK_03091, HAOEBK_03093, HAOEBK_03094, HAOEBK_04815, HAOEBK_02983